One subsystem of YL2 (AGStecher/OMM12-Resource), a genome-scale metabolic model of Bifidobacterium animalis: 6 reactions and 3 genes.

1. Adenosine ribohydrolase, EC 3.2.2.1
   H2O + Adenosine => Adenine + D-Ribose  (cytosol)
   Genes: QQQ90883_1

2. AMP:diphosphate phospho-D-ribosyltransferase, EC 2.4.2.7
   PRPP + Adenine => H+ + AMP + PPi  (cytosol)
   Genes: QQQ90178_1

3. Adenosine ribohydrolase, EC 3.2.2.1
   H2O + Adenosine <=> Adenine + beta-D-Ribofuranose  (cytosol)
   Genes: QQQ90883_1

4. GMP:diphosphate 5-phospho-alpha-D-ribosyltransferase, EC 2.4.2.22
   PRPP + Guanine => H+ + PPi + GMP  (cytosol)
   Genes: QQQ90078_1 or QQQ90178_1

5. 1-(5'-Phosphoribosyl)-5-amino-4-imidazolecarboxamide:pyrophosphate phosphoribosyltransferase, EC 2.4.2.7
   PRPP + 5-Amino-4-imidazolecarboxyamide => H+ + PPi + AICAR  (cytosol)
   Genes: QQQ90178_1

6. adenine phosphoribosyltransferase, EC 2.4.2.7
   H+ + PPi + AICAR <=> PRPP + C04051  (cytosol)
   Genes: QQQ90178_1

Subsystem: adenine and adenosine salvage II